Aromatic Compound degradation in an organism or community that the file does not name
Subsystem of SRR9206405.asm1 (Gibbons-Lab/2021_microbiome_course_data), a genome-scale metabolic model of an organism or community that the file does not name. It holds 3 reactions and 3 genes.
The model file names no subsystems; reactions are grouped by the subsystem or pathway that their identifiers have in BiGG, VMH, KEGG or MetaCyc, so a group may be only a fragment of its pathway.

reaction | equation | compartment | EC | gene rule | PMID
BCOALIG: Benzoate CoA ligase | ATP + Benzoate + CoA + 4 H+ -> AMP + Benzoyl-CoA + Diphosphate | cytosol | 6.2.1.25 | k141_3_8 | -
BSCT: Benzoylsuccinyl-CoA thiolase | CoA + 4 H+ + O-Succinylbenzoyl-CoA <-> Benzoyl-CoA + Succinyl-CoA | cytosol | - | - | -
HMPSCD: 2-[hydroxy(phenyl)methyl]-succinyl-CoA dehydrogenase | (Hydroxymethylphenyl)succinyl-CoA + NAD+ <-> H+ + NADH + O-Succinylbenzoyl-CoA | cytosol | - | k141_39_3 and k141_5_22 | -